model_modified (SysBioChalmers/EnzymeConstrained_humanModels): Propanoate metabolism
Organism: Homo sapiens
16 reactions and 35 genes.

- 2-oxobutyrate + CoA + NAD+ -> CO2 + NADH + propanoyl-CoA in the mitochondria. HMR_3800 (EC 1.2.7.2), encoded by BCKDHB and DLD and DBT and BCKDHA. PMID 2649080, 283398, 3718468, 9381974.
- FAD + propanoyl-CoA <-> acrylyl-CoA + FADH2 in the mitochondria. HMR_3212 (EC 1.3.99.3), encoded by ACAD10 or ACADM or ACADS or ACAD8 or ACAD9 or ACADSB or ACAD11.
- AMP + PPi + propanoyl-CoA <-> ATP + CoA + propanoate in the mitochondria. HMR_3797 (EC 6.2.1.17), encoded by ACSS3 or ACSS2 or ACSS1. PMID 10843999, 11150295, 1924964, 2009071, 7341659.
- ATP + H+ + propanoate <-> PPi + propinol adenylate in the mitochondria. HMR_4460 (EC 6.2.1.1, 6.2.1.17), encoded by ACSS3 or ACSS2 or ACSS1. PMID 10843999, 1924964, 2009071, 2884217, 7341659.
- 2 propanoyl-CoA <-> CoA + 2-Methyl-3-Oxo-Valeryl Coenzyme A in the mitochondria. Formation of 2-Methyl-3-Oxo-Valeryl Coa (EC 2.3.1.9), encoded by ACAT1.
- H+ + malonyl-CoA -> acetyl-CoA + CO2 in the cytosol. HMR_4105 (EC 4.1.1.9), encoded by MLYCD. PMID 101148, 10455107, 15003260, 4180063, 4731972, 5578610, 9869665.
- H+ + malonyl-CoA -> acetyl-CoA + CO2 in the mitochondria. HMR_4106 (EC 4.1.1.9), encoded by MLYCD. PMID 101148, 10455107, 15003260, 4180063, 4731972, 5578610, 9869665.
- H+ + malonyl-CoA -> acetyl-CoA + CO2 in the peroxisome. HMR_4107 (EC 4.1.1.9), encoded by MLYCD. PMID 101148, 10455107, 15003260, 4180063, 4731972, 5578610, 9869665.
- 3-hydroxypropionyl-CoA + H2O -> CoA + H+ + hydracrylate in the mitochondria. HMR_4741 (EC 3.1.2.4), encoded by HIBCH. PMID 10989434, 8188708, 8824301.
- hydracrylate + NAD+ -> 3-oxopropanoate + H+ + NADH in the mitochondria. HMR_4497 (EC 1.1.1.59), encoded by DHCR24. PMID 13672942.
- 3-oxopropanoate + CoA + NAD+ -> acetyl-CoA + CO2 + NADH in the mitochondria. HMR_4282 (EC 1.2.1.18, 1.2.1.27), encoded by ALDH6A1. PMID 10989432, 1527093, 2768248, 4285894.
- 3-hydroxypropionyl-CoA + NADP+ <-> H+ + NADPH + 3-oxopropionyl-CoA in the mitochondria. HMR 9804 (EC 1.1.1.-), encoded by HSD3B7 or HTATIP2 or RDH10 or CBR4 or CTBP1 or RDH13 or BDH2 or HSD11B1L or SDR42E1 or WWOX or AKR1C1 or ADH5 or AKR1B10 or HSD17B11 or HSD17B8 or RDH14.
- AMP + PPi + propanoyl-CoA <-> ATP + CoA + propanoate in the cytosol. HMR_0153 (EC 6.2.1.17, 6.2.1.1, 3.1.2.2), encoded by ACSS3 or ACSS2 or ACSS1. PMID 11013297, 10843999, 11150295, 1924964, 2009071, 7341659.
- ATP + H+ + propanoate <-> PPi + propinol adenylate in the cytosol. HMR_4459 (EC 6.2.1.1, 6.2.1.17), encoded by ACSS3 or ACSS2 or ACSS1. PMID 10843999, 1924964, 2009071, 2884217, 7341659.
- AMP + H+ + propanoyl-CoA <-> CoA + propinol adenylate in the cytosol. HMR_4331 (EC 6.2.1.17, 6.2.1.1), encoded by ACSS3 or ACSS2 or ACSS1. PMID 10843999, 1924964, 2009071, 2884217, 7341659.
- ATP + CoA + propanoate -> ADP + Pi + propanoyl-CoA in the cytosol. Acetate Coenzyme A Ligase (ADP-Forming) (EC 6.2.1.13), encoded by ACSS2. PMID 10843999.